iCHO3K_cho_generic_unblocked (LewisLabUCSD/iCHO3K): Heme Degradation
Organism: an organism or community that the file does not name
4 reactions and 5 genes.
The model file names no subsystems; reactions are grouped by the subsystem or pathway that their identifiers have in BiGG, VMH, KEGG or MetaCyc, so a group may be only a fragment of its pathway.

1. Bilirubin Di-Glucuronide Production (BIDGLCURr)
   bilirubin monoglucuronide + udp-d-glucuronate → bilirubin beta-diglucuronide + udp c9h11n2o12p2  (endoplasmic reticulum)
   Genes: 100755423

2. Heme oxygenase 1 (HOXG), EC 1.14.99.3
   5 H+ + 3 NADPH + 3 o2 + protoheme c34h30fen4o4 → biliverdin cytosol + carbon monoxide + iron (fe2+) + 3 h2o + 3 NADP+  (cytosol)
   Genes: 100756872 or 100773727

3. Nad(p)h biliverdin reductase (BILIRED), EC 1.3.1.24
   biliverdin cytosol + H+ + NADPH → bilirubin cytosol + NADP+  (cytosol)
   Genes: 100768929 or 100751522

4. Nadh biliverdin reductase (BILIRED2), EC 1.3.1.24
   biliverdin cytosol + H+ + NADH → bilirubin cytosol + NAD+  (cytosol)
   Genes: 100768929 or 100751522